Pathway: Metabolic pathways - Methanothermobacter sp. CaT2 (part 4 of 4)
KEGG pathway metc01100
Organism: Methanothermobacter sp. CaT2 (Prokaryotes > Archaea > Methanobacteriota > Methanothermobacter)
Derived from the reference map by orthology, which does not show that the pathway is active here.

[Further reactions]
* Pyruvate <=> Acetyl phosphate. Pyruvate + Orthophosphate + Oxygen <=> Acetyl phosphate + Hydrogen peroxide + CO2 (R00207, EC 1.2.3.3). Catalysed by pyruvate oxidase: MTCT_0413.
* Pyruvate <=> Mercaptopyruvate. Mercaptopyruvate + Thioredoxin <=> Hydrogen sulfide + Pyruvate + Thioredoxin disulfide (R03105, EC 2.8.1.2). Catalysed by thiosulfate/3-mercaptopyruvate sulfurtransferase: MTCT_0551.
* Phosphoenolpyruvate <=> Enolpyruvoyl-2-diphospho-5'-guanosine. Phosphoenolpyruvate + GTP <=> Enolpyruvoyl-2-diphospho-5'-guanosine + Diphosphate (R12646, EC 2.7.7.105). Catalysed by 2-phospho-L-lactate/phosphoenolpyruvate guanylyltransferase: MTCT_0537.
* Enolpyruvoyl-2-diphospho-5'-guanosine <=> Dehydro coenzyme F420-0. Enolpyruvoyl-2-diphospho-5'-guanosine + 7,8-Didemethyl-8-hydroxy-5-deazariboflavin <=> GMP + Dehydro coenzyme F420-0 (R12648, EC 2.7.8.28). Catalysed by LPPG:FO 2-phospho-L-lactate transferase: MTCT_0926.
* 2-Oxoglutarate <=> Succinyl-CoA. 2-Oxoglutarate + CoA + NAD+ <=> Succinyl-CoA + CO2 + NADH + H+ (R08549, EC 1.2.1.105). Catalysed by dihydrolipoyl dehydrogenase: MTCT_1504.
* D-Glutamate <=> D-Glutamine. D-Glutamine + H2O <=> D-Glutamate + Ammonia (R01579, EC 3.5.1.2). Catalysed by phosphoribosylformylglycinamidine synthase subunit PurQ / glutaminase: MTCT_0134.
* 5'-Methylthioadenosine <=> 5'-S-Methyl-5'-thioinosine. 5'-Methylthioadenosine + H2O <=> 5'-S-Methyl-5'-thioinosine + Ammonia (R09660, EC 3.5.4.31). Catalysed by 5-methylthioadenosine/S-adenosylhomocysteine deaminase: MTCT_1368.
* 5'-S-Methyl-5'-thioinosine <=> S-Methyl-5-thio-D-ribose 1-phosphate. 5'-S-Methyl-5'-thioinosine + Orthophosphate <=> Hypoxanthine + S-Methyl-5-thio-D-ribose 1-phosphate (R09668, EC 2.4.2.44). Catalysed by 5'-methylthioinosine phosphorylase: MTCT_1455.
* Itaconate <=> Itaconyl-CoA. ATP + Itaconate + CoA <=> ADP + Orthophosphate + Itaconyl-CoA (R02404, EC 6.2.1.5). Catalysed by succinyl-CoA synthetase alpha subunit: MTCT_0490; succinyl-CoA synthetase beta subunit: MTCT_0944.
* 6-Deoxy-5-ketofructose 1-phosphate <=> 2-Amino-3,7-dideoxy-D-threo-hept-6-ulosonic acid. L-Aspartate 4-semialdehyde + 6-Deoxy-5-ketofructose 1-phosphate <=> 2-Amino-3,7-dideoxy-D-threo-hept-6-ulosonic acid + Hydroxypyruvaldehyde phosphate (R08568, EC 2.2.1.10). Catalysed by fructose-bisphosphate aldolase / 2-amino-3,7-dideoxy-D-threo-hept-6-ulosonate synthase: MTCT_0503.
* 2-Amino-3,7-dideoxy-D-threo-hept-6-ulosonic acid <=> 3-Dehydroquinate. 2-Amino-3,7-dideoxy-D-threo-hept-6-ulosonic acid + H2O + NAD+ <=> 3-Dehydroquinate + Ammonia + NADH + H+ (R08569, EC 1.4.1.24). Catalysed by 3-dehydroquinate synthase II: MTCT_0504.
* GTP <=> 3',5'-Cyclic GMP. GTP <=> 3',5'-Cyclic GMP + Diphosphate (R00434, EC 4.6.1.1). Catalysed by adenylate cyclase, class 2: MTCT_1488.
* GMP <=> Guanosine. ATP + Guanosine <=> ADP + GMP (R01228, EC 2.7.1.73). Catalysed by nucleoside kinase: MTCT_1409.
* Xanthosine 5'-phosphate <=> Xanthosine. Xanthosine 5'-phosphate + H2O <=> Xanthosine + Orthophosphate (R02719, EC 3.1.3.5). Catalysed by 5'/3'-nucleotidase: MTCT_1303.
* dGTP <=> dGMP. dGTP + H2O <=> dGMP + Diphosphate (R01855, EC 3.6.1.-). Catalysed by XTP/dITP diphosphohydrolase: MTCT_1295.
* Deoxyguanosine <=> dGMP. dGMP + H2O <=> Deoxyguanosine + Orthophosphate (R01968, EC 3.1.3.5). Catalysed by 5'/3'-nucleotidase: MTCT_1303.
* GTP <=> 2-Amino-5-formylamino-6-(5-phospho-D-ribosylamino)pyrimidin-4(3H)-one. GTP + 3 H2O <=> 2-Amino-5-formylamino-6-(5-phospho-D-ribosylamino)pyrimidin-4(3H)-one + 2 Orthophosphate (R07306, EC 3.5.4.29). Catalysed by GTP cyclohydrolase IIa: MTCT_0925.
* 2-Amino-5-formylamino-6-(5-phospho-D-ribosylamino)pyrimidin-4(3H)-one <=> 2,5-Diamino-6-(5-phospho-D-ribosylamino)pyrimidin-4(3H)-one. 2-Amino-5-formylamino-6-(5-phospho-D-ribosylamino)pyrimidin-4(3H)-one + H2O <=> 2,5-Diamino-6-(5-phospho-D-ribosylamino)pyrimidin-4(3H)-one + Formate (R09374, EC 3.5.1.102). Catalysed by 2-amino-5-formylamino-6-ribosylaminopyrimidin-4(3H)-one 5'-monophosphate deformylase: MTCT_0578.
* GTP <=> 7,8-Dihydroneopterin 2',3'-cyclic phosphate. GTP + H2O <=> 7,8-Dihydroneopterin 2',3'-cyclic phosphate + Formate + Diphosphate (R10348, EC 3.5.4.39). Catalysed by GTP cyclohydrolase IV: MTCT_1089.
* GTP <=> dGTP. GTP + Formate <=> dGTP + CO2 + H2O (R11633, EC 1.1.98.6). Catalysed by ribonucleoside-triphosphate reductase (formate): MTCT_1404.
* Folinic acid <=> 5,10-Methenyltetrahydrofolate. ATP + Folinic acid + H+ <=> ADP + Orthophosphate + 5,10-Methenyltetrahydrofolate (R02301, EC 6.3.3.2). Catalysed by 5-formyltetrahydrofolate cyclo-ligase: MTCT_0167.
* Thiosulfate <=> Sulfite. Thiosulfate + Cyanide ion <=> Sulfite + Thiocyanate (R01931, EC 2.8.1.1). Catalysed by thiosulfate/3-mercaptopyruvate sulfurtransferase: MTCT_0551.
* AMP <=> Adenine. AMP + Diphosphate <=> Adenine + 5-Phospho-alpha-D-ribose 1-diphosphate (R00190, EC 2.4.2.7). Catalysed by adenine phosphoribosyltransferase: MTCT_1197.
* ATP <=> 3',5'-Cyclic AMP. ATP <=> 3',5'-Cyclic AMP + Diphosphate (R00089, EC 4.6.1.1). Catalysed by adenylate cyclase, class 2: MTCT_1488.
* dADP <=> dAMP. ATP + dAMP <=> ADP + dADP (R01547, EC 2.7.4.3). Catalysed by adenylate kinase: MTCT_0027; adenylate kinase: MTCT_1478.
* dAMP <=> Deoxyadenosine. dAMP + H2O <=> Deoxyadenosine + Orthophosphate (R02088, EC 3.1.3.5). Catalysed by 5'/3'-nucleotidase: MTCT_1303.
* ATP <=> dATP. ATP + Formate <=> dATP + CO2 + H2O (R11634, EC 1.1.98.6). Catalysed by ribonucleoside-triphosphate reductase (formate): MTCT_1404.
* 1-(5'-Phosphoribosyl)-5-amino-4-imidazolecarboxamide <=> 5-Amino-4-imidazolecarboxyamide. 1-(5'-Phosphoribosyl)-5-amino-4-imidazolecarboxamide + Diphosphate <=> 5-Amino-4-imidazolecarboxyamide + 5-Phospho-alpha-D-ribose 1-diphosphate (R04378, EC 2.4.2.7). Catalysed by adenine phosphoribosyltransferase: MTCT_1197.
* IMP <=> Inosine. ATP + Inosine <=> ADP + IMP (R01131, EC 2.7.1.73). Catalysed by nucleoside kinase: MTCT_1409.
* Hypoxanthine <=> Adenine. Adenine + H2O <=> Hypoxanthine + Ammonia (R01244, EC 3.5.4.2). Catalysed by adenine deaminase: MTCT_0784.
* 2-Oxobutanoate <=> Propanoyl-CoA. 2 Oxidized ferredoxin + 2-Oxobutanoate + CoA <=> 2 Reduced ferredoxin + Propanoyl-CoA + CO2 + 2 H+ (R01199, EC 1.2.7.1). Catalysed by pyruvate ferredoxin oxidoreductase alpha subunit: MTCT_1589; pyruvate ferredoxin oxidoreductase beta subunit: MTCT_1588; pyruvate ferredoxin oxidoreductase delta subunit: MTCT_1590; pyruvate ferredoxin oxidoreductase gamma subunit: MTCT_1591.
* (S)-3-Methyl-2-oxopentanoic acid <=> (S)-2-Methylbutanoyl-CoA. (S)-3-Methyl-2-oxopentanoic acid + CoA + 2 Oxidized ferredoxin <=> (S)-2-Methylbutanoyl-CoA + CO2 + 2 Reduced ferredoxin + H+ (R08567, EC 1.2.7.7). Catalysed by 2-oxoisovalerate ferredoxin oxidoreductase alpha subunit: MTCT_0632; 2-oxoisovalerate ferredoxin oxidoreductase beta subunit: MTCT_0633; 2-oxoisovalerate ferredoxin oxidoreductase delta subunit: MTCT_0631.
* D-Fructose 1-phosphate <=> Glycerone phosphate. D-Fructose 1-phosphate <=> Glycerone phosphate + D-Glyceraldehyde (R02568, EC 4.1.2.13). Catalysed by fructose 1,6-bisphosphate aldolase/phosphatase: MTCT_1539; fructose-bisphosphate aldolase / 2-amino-3,7-dideoxy-D-threo-hept-6-ulosonate synthase: MTCT_0503.
* CMP <=> Cytidine. CMP + H2O <=> Cytidine + Orthophosphate (R00511, EC 3.1.3.5). Catalysed by 5'/3'-nucleotidase: MTCT_1303.
* CMP <=> Cytidine. ATP + Cytidine <=> ADP + CMP (R00513, EC 2.7.1.213). Catalysed by nucleoside kinase: MTCT_1409.
* CDP <=> CMP. ATP + CMP <=> ADP + CDP (R00512, EC 2.7.4.25). Catalysed by CMP/dCMP kinase: MTCT_0030.
* dCTP <=> dUTP. dCTP + H2O <=> dUTP + Ammonia (R02325, EC 3.5.4.13). Catalysed by dCTP deaminase: MTCT_1686.
* dUDP <=> dUMP. ATP + dUMP <=> ADP + dUDP (R02098, EC 2.7.4.9). Catalysed by dTMP kinase: MTCT_0994, MTCT_1612.
* dUTP <=> UTP. UTP + Formate <=> dUTP + CO2 + H2O (R11635, EC 1.1.98.6). Catalysed by ribonucleoside-triphosphate reductase (formate): MTCT_1404.
* CTP <=> dCTP. CTP + Formate <=> dCTP + CO2 + H2O (R11636, EC 1.1.98.6). Catalysed by ribonucleoside-triphosphate reductase (formate): MTCT_1404.
* L-Serine <=> 5,10-Methylenetetrahydromethanopterin. L-Serine + 5,6,7,8-Tetrahydromethanopterin <=> 5,10-Methylenetetrahydromethanopterin + Glycine + H2O (R09099, EC 2.1.2.1). Catalysed by glycine hydroxymethyltransferase: MTCT_1254.
* Protoporphyrin <=> Magnesium protoporphyrin. ATP + Protoporphyrin + Magnesium cation + H2O <=> ADP + Orthophosphate + Magnesium protoporphyrin + 2 H+ (R03877, EC 6.6.1.1). Catalysed by magnesium chelatase subunit D: MTCT_0483.
* Hydroxyproline <=> L-1-Pyrroline-3-hydroxy-5-carboxylate. Hydroxyproline + NAD+ <=> L-1-Pyrroline-3-hydroxy-5-carboxylate + NADH + H+ (R03291, EC 1.5.1.2). Catalysed by pyrroline-5-carboxylate reductase: MTCT_0814.
* Hydroxyproline <=> L-1-Pyrroline-3-hydroxy-5-carboxylate. Hydroxyproline + NADP+ <=> L-1-Pyrroline-3-hydroxy-5-carboxylate + NADPH + H+ (R03293, EC 1.5.1.2). Catalysed by pyrroline-5-carboxylate reductase: MTCT_0814.
* alpha-D-Ribose 1-phosphate <=> D-Ribose 5-phosphate (R01057, EC 5.4.2.2). Catalysed by phosphomannomutase / phosphoglucomutase: MTCT_1443.
* UMP <=> Uridine. UMP + H2O <=> Uridine + Orthophosphate (R00963, EC 3.1.3.5). Catalysed by 5'/3'-nucleotidase: MTCT_1303.
* UMP <=> Uracil. UMP + Diphosphate <=> Uracil + 5-Phospho-alpha-D-ribose 1-diphosphate (R00966, EC 2.4.2.9). Catalysed by uracil phosphoribosyltransferase: MTCT_1008.
* Riboflavin <=> FMN. CTP + Riboflavin <=> CDP + FMN (R08574, EC 2.7.1.161). Catalysed by riboflavin kinase, archaea type: MTCT_1364.
* Thiamin diphosphate <=> Thiamin monophosphate. Thiamin diphosphate + H2O <=> Thiamin monophosphate + Orthophosphate (R00615, EC 3.6.1.15). Catalysed by nucleoside-triphosphatase: MTCT_0969.
* Thiamin diphosphate <=> Thiamin triphosphate. Thiamin diphosphate + ADP <=> Thiamin triphosphate + AMP (R11319, EC 2.7.4.3). Catalysed by adenylate kinase: MTCT_0027.
* Inositol 1-phosphate <=> myo-Inositol. Inositol 1-phosphate + H2O <=> myo-Inositol + Orthophosphate (R01185, EC 3.1.3.25). Catalysed by myo-inositol-1(or 4)-monophosphatase: MTCT_0789.
* Menaquinone <=> Menaquinol. Menaquinone + H+ + NADH <=> Menaquinol + NAD+ (R02964, EC 1.6.5.2). Catalysed by NAD(P)H dehydrogenase (quinone): MTCT_0245.
* L-Aspartate 4-semialdehyde <=> L-Homocysteine. Hydrogen sulfide + L-Aspartate 4-semialdehyde + 2 Reduced ferredoxin + 2 H+ <=> L-Homocysteine + H2O + 2 Oxidized ferredoxin (R12505, EC 2.8.1.16). Catalysed by L-aspartate semialdehyde sulfurtransferase: MTCT_0768; L-aspartate semialdehyde sulfurtransferase ferredoxin: MTCT_0767.
* meso-2,6-Diaminoheptanedioate <=> UDP-N-acetylmuramoyl-L-alanyl-gamma-D-glutamyl-meso-2,6-diaminopimelate. ATP + UDP-N-acetylmuramoyl-L-alanyl-D-glutamate + meso-2,6-Diaminoheptanedioate <=> ADP + Orthophosphate + UDP-N-acetylmuramoyl-L-alanyl-gamma-D-glutamyl-meso-2,6-diaminopimelate (R02788, EC 6.3.2.13). Catalysed by UDP-N-acetylmuramoyl-L-alanyl-D-glutamate--2,6-diaminopimelate ligase: MTCT_0655.
* UDP-N-acetylmuramoyl-L-alanyl-D-glutamyl-6-carboxy-L-lysyl-D-alanyl-D-alanine <=> Undecaprenyl-diphospho-N-acetylmuramoyl-L-alanyl-D-glutamyl-meso-2,6-diaminopimeloyl-D-alanyl-D-alanine. UDP-N-acetylmuramoyl-L-alanyl-D-glutamyl-6-carboxy-L-lysyl-D-alanyl-D-alanine + di-trans,poly-cis-Undecaprenyl phosphate <=> UMP + Undecaprenyl-diphospho-N-acetylmuramoyl-L-alanyl-D-glutamyl-meso-2,6-diaminopimeloyl-D-alanyl-D-alanine (R05630, EC 2.7.8.13). Catalysed by phospho-N-acetylmuramoyl-pentapeptide-transferase: MTCT_0656.
* Undecaprenyl-diphospho-N-acetylmuramoyl-L-alanyl-D-glutamyl-meso-2,6-diaminopimeloyl-D-alanyl-D-alanine <=> Undecaprenyl-diphospho-N-acetylmuramoyl-(N-acetylglucosamine)-L-alanyl-D-glutamyl-meso-2,6-diaminopimeloyl-D-alanyl-D-alanine. Undecaprenyl-diphospho-N-acetylmuramoyl-L-alanyl-D-glutamyl-meso-2,6-diaminopimeloyl-D-alanyl-D-alanine + UDP-N-acetyl-alpha-D-glucosamine <=> Undecaprenyl-diphospho-N-acetylmuramoyl-(N-acetylglucosamine)-L-alanyl-D-glutamyl-meso-2,6-diaminopimeloyl-D-alanyl-D-alanine + UDP (R05032, EC 2.4.1.227). Catalysed by UDP-N-acetylglucosamine--N-acetylmuramyl-(pentapeptide) pyrophosphoryl-undecaprenol N-acetylglucosamine transferase: MTCT_1503.
* UDP-glucose <=> alpha,alpha'-Trehalose 6-phosphate. UDP-glucose + alpha-D-Glucose 6-phosphate <=> UDP + alpha,alpha'-Trehalose 6-phosphate (R02737, EC 2.4.1.15). Catalysed by trehalose 6-phosphate synthase: MTCT_1603.
* alpha,alpha'-Trehalose 6-phosphate <=> alpha,alpha-Trehalose. alpha,alpha'-Trehalose 6-phosphate + H2O <=> alpha,alpha-Trehalose + Orthophosphate (R02778, EC 3.1.3.12). Catalysed by trehalose 6-phosphate phosphatase: MTCT_1606.
* Nicotinate D-ribonucleotide <=> Nicotinate D-ribonucleoside. Nicotinate D-ribonucleotide + H2O <=> Nicotinate D-ribonucleoside + Orthophosphate (R03346, EC 3.1.3.5). Catalysed by 5'/3'-nucleotidase: MTCT_1303.
* NAD+ <=> NADP+. ATP + NAD+ <=> ADP + NADP+ (R00104, EC 2.7.1.23). Catalysed by NAD+ kinase: MTCT_0790.
* dCDP <=> dCMP. ATP + dCMP <=> ADP + dCDP (R01665, EC 2.7.4.25). Catalysed by CMP/dCMP kinase: MTCT_0030.
* 4-Methyl-2-oxopentanoate <=> 3-Methylbutanoyl-CoA. 4-Methyl-2-oxopentanoate + CoA + 2 Oxidized ferredoxin <=> 3-Methylbutanoyl-CoA + CO2 + 2 Reduced ferredoxin + H+ (R08566, EC 1.2.7.7). Catalysed by 2-oxoisovalerate ferredoxin oxidoreductase alpha subunit: MTCT_0632; 2-oxoisovalerate ferredoxin oxidoreductase beta subunit: MTCT_0633; 2-oxoisovalerate ferredoxin oxidoreductase delta subunit: MTCT_0631.
* L-Alanine <=> Pyruvate. L-Alanine + NAD+ + H2O <=> Pyruvate + Ammonia + NADH + H+ (R00396, EC 1.4.1.1). Catalysed by alanine dehydrogenase: MTCT_1359.
* Formylmethanofuran <=> Formate. Formylmethanofuran + H2O <=> Formate + Methanofuran (R08060, EC 1.2.7.12). Catalysed by formylmethanofuran dehydrogenase subunit A: MTCT_1422; formylmethanofuran dehydrogenase subunit B: MTCT_0835, MTCT_1424; formylmethanofuran dehydrogenase subunit C: MTCT_0834, MTCT_1423; formylmethanofuran dehydrogenase subunit D: MTCT_1421; 4Fe-4S ferredoxin: MTCT_1418; 4Fe-4S ferredoxin: MTCT_0841, MTCT_1419; 4Fe-4S ferredoxin: MTCT_1420; formylmethanofuran dehydrogenase subunit E: MTCT_0833, MTCT_1219.
* Formate <=> CO2. Formate + Coenzyme F420 <=> CO2 + Reduced coenzyme F420 (R10797, EC 1.17.98.3). Catalysed by formate dehydrogenase (coenzyme F420) beta subunit: MTCT_1032, MTCT_1438; formate dehydrogenase (coenzyme F420) alpha subunit: MTCT_1033, MTCT_1439.
* Links Coenzyme M + 5-Methyl-H4SPT and 2-(Methylthio)ethanesulfonate + Tetrahydrosarcinapterin. 5-Methyl-H4SPT + Coenzyme M + 2 Sodium cation(side 1) <=> Tetrahydrosarcinapterin + 2-(Methylthio)ethanesulfonate + 2 Sodium cation(side 2) (R12291, EC 7.2.1.4). Catalysed by tetrahydromethanopterin S-methyltransferase subunit A: MTCT_0963, MTCT_1053; tetrahydromethanopterin S-methyltransferase subunit B: MTCT_1054; tetrahydromethanopterin S-methyltransferase subunit C: MTCT_1055; tetrahydromethanopterin S-methyltransferase subunit D: MTCT_1056; tetrahydromethanopterin S-methyltransferase subunit E: MTCT_1057; tetrahydromethanopterin S-methyltransferase subunit F: MTCT_1052; tetrahydromethanopterin S-methyltransferase subunit G: MTCT_1051; tetrahydromethanopterin S-methyltransferase subunit H: MTCT_1050.
* Indole <=> L-Tryptophan. L-Serine + Indole <=> L-Tryptophan + H2O (R00674, EC 4.2.1.20). Catalysed by tryptophan synthase alpha chain: MTCT_1515; tryptophan synthase beta chain: MTCT_1514; tryptophan synthase beta chain: MTCT_1341.
* Thymidine <=> dTMP. dTMP + H2O <=> Thymidine + Orthophosphate (R01569, EC 3.1.3.5). Catalysed by 5'/3'-nucleotidase: MTCT_1303.
* Biotin <=> Biotinyl-5'-AMP. ATP + Biotin <=> Diphosphate + Biotinyl-5'-AMP (R01074, EC 6.3.4.15). Catalysed by BirA family transcriptional regulator, biotin operon repressor / biotin---[acetyl-CoA-carboxylase] ligase: MTCT_1748.
* Biotinyl-5'-AMP <=> Holo-[carboxylase]. Biotinyl-5'-AMP + Apo-[carboxylase] <=> AMP + Holo-[carboxylase] (R05145, EC 6.3.4.15). Catalysed by BirA family transcriptional regulator, biotin operon repressor / biotin---[acetyl-CoA-carboxylase] ligase: MTCT_1748.
* HCO3- <=> CO2. HCO3- + H+ <=> CO2 + H2O (R10092, EC 4.2.1.1). Catalysed by carbonic anhydrase: MTCT_1437.
* S-Adenosyl-L-homocysteine <=> S-Inosyl-L-homocysteine. S-Adenosyl-L-homocysteine + H2O <=> S-Inosyl-L-homocysteine + Ammonia (R00193, EC 3.5.4.28). Catalysed by 5-methylthioadenosine/S-adenosylhomocysteine deaminase: MTCT_1368.
* S-Inosyl-L-homocysteine <=> L-Homocysteine. S-Inosyl-L-homocysteine + H2O <=> Inosine + L-Homocysteine (R12588, EC 3.13.1.9). Catalysed by S-inosyl-L-homocysteine hydrolase: MTCT_1495.
* Reduced FMN <=> Prenylated FMNH2. Dimethylallyl phosphate + Reduced FMN <=> Prenylated FMNH2 + Orthophosphate (R11225, EC 2.5.1.129). Catalysed by flavin prenyltransferase: MTCT_0112.
* 5,6,7,8-Tetrahydromethanopterin + Formaldehyde <=> 5,10-Methylenetetrahydromethanopterin. 5,6,7,8-Tetrahydromethanopterin + Formaldehyde <=> 5,10-Methylenetetrahydromethanopterin + H2O (R08058, EC 4.2.1.147). Catalysed by bifunctional enzyme Fae/Hps: MTCT_1339.
* Methylamine <=> N-Methyl-L-glutamate. Methylamine + L-Glutamate <=> Ammonia + N-Methyl-L-glutamate (R01586, EC 2.1.1.21). Catalysed by methylamine---glutamate N-methyltransferase subunit A: MTCT_0156; methylamine---glutamate N-methyltransferase subunit B: MTCT_0157; methylamine---glutamate N-methyltransferase subunit C: MTCT_0159, MTCT_1520.
* Molybdoenzyme molybdenum cofactor <=> Guanylyl molybdenum cofactor. Molybdoenzyme molybdenum cofactor + GTP <=> Guanylyl molybdenum cofactor + Diphosphate (R11581, EC 2.7.7.77). Catalysed by molybdenum cofactor guanylyltransferase: MTCT_0108.
* Propanoate <=> Propanoyl-CoA. ATP + Propanoate + CoA <=> AMP + Diphosphate + Propanoyl-CoA (R00925, EC 6.2.1.1). Catalysed by acetyl-CoA synthetase: MTCT_0179, MTCT_0630, MTCT_1462.
* myo-Inositol 4-phosphate <=> myo-Inositol. myo-Inositol 4-phosphate + H2O <=> myo-Inositol + Orthophosphate (R01186, EC 3.1.3.25). Catalysed by myo-inositol-1(or 4)-monophosphatase: MTCT_0789.
* UDP-L-arabinose <=> UDP-L-arabinofuranose (R09009, EC 5.4.99.9). Catalysed by UDP-galactopyranose mutase: MTCT_0290.
* sn-Glycerol 3-phosphate <=> Glycerone phosphate. sn-Glycerol 3-phosphate + NAD+ <=> Glycerone phosphate + NADH + H+ (R00842, EC 1.1.1.94). Catalysed by glycerol-3-phosphate dehydrogenase (NAD(P)+): MTCT_0310.
* sn-Glycerol 3-phosphate <=> Glycerone phosphate. sn-Glycerol 3-phosphate + NADP+ <=> Glycerone phosphate + NADPH + H+ (R00844, EC 1.1.1.94). Catalysed by glycerol-3-phosphate dehydrogenase (NAD(P)+): MTCT_0310.
* D-Glucose 6-phosphate <=> 1D-myo-Inositol 3-phosphate (R07324, EC 5.5.1.4). Catalysed by myo-inositol-1-phosphate synthase: MTCT_0999.
* L-Fuculose 1-phosphate <=> Glycerone phosphate. L-Fuculose 1-phosphate <=> Glycerone phosphate + (S)-Lactaldehyde (R02262, EC 4.1.2.17). Catalysed by L-fuculose-phosphate aldolase: MTCT_1279.
* L-Asparagine <=> L-Aspartate. ATP + L-Aspartate + L-Glutamine + H2O <=> AMP + Diphosphate + L-Asparagine + L-Glutamate (R00578, EC 6.3.5.4). Catalysed by asparagine synthase (glutamine-hydrolysing): MTCT_0355.
* ITP <=> IDP. ITP + H2O <=> IDP + Orthophosphate (R00719, EC 3.6.1.73). Catalysed by inosine/xanthosine triphosphatase: MTCT_1728.
* ITP <=> IMP. ITP + H2O <=> IMP + Diphosphate (R00720, EC 3.6.1.66). Catalysed by XTP/dITP diphosphohydrolase: MTCT_1295.
* ITP <=> IDP. ATP + IDP <=> ADP + ITP (R00722, EC 2.7.4.6). Catalysed by nucleoside-diphosphate kinase: MTCT_0221.
* 2-Oxosuccinamate <=> Oxaloacetate. 2-Oxosuccinamate + H2O <=> Oxaloacetate + Ammonia (R00348, EC 3.5.1.3). Catalysed by omega-amidase: MTCT_1651.
* Deoxycytidine <=> dCMP. dCMP + H2O <=> Deoxycytidine + Orthophosphate (R01664, EC 3.1.3.5). Catalysed by 5'/3'-nucleotidase: MTCT_1303.
* (R)-S-Lactoylglutathione <=> (R)-Lactate. (R)-S-Lactoylglutathione + H2O <=> Glutathione + (R)-Lactate (R01736, EC 3.1.2.6). Catalysed by hydroxyacylglutathione hydrolase: MTCT_1157.
* O-Acetyl-L-homoserine <=> L-Homoserine. Acetyl-CoA + L-Homoserine <=> CoA + O-Acetyl-L-homoserine (R01776, EC 2.3.1.31). Catalysed by homoserine O-acetyltransferase/O-succinyltransferase: MTCT_1660.
* (S)-Lactaldehyde <=> (S)-Lactate. (S)-Lactaldehyde + NAD+ + H2O <=> (S)-Lactate + NADH + H+ (R01446, EC 1.2.1.22). Catalysed by lactaldehyde dehydrogenase: MTCT_0889.
* Nicotinamide-beta-riboside <=> Nicotinamide D-ribonucleotide. Nicotinamide D-ribonucleotide + H2O <=> Nicotinamide-beta-riboside + Orthophosphate (R02323, EC 3.1.3.5). Catalysed by 5'/3'-nucleotidase: MTCT_1303.
* Nicotinamide D-ribonucleotide <=> NAD+. ATP + Nicotinamide D-ribonucleotide <=> Diphosphate + NAD+ (R00137, EC 2.7.7.1). Catalysed by nicotinamide-nucleotide adenylyltransferase: MTCT_0115.
* Deoxyuridine <=> dUMP. dUMP + H2O <=> Deoxyuridine + Orthophosphate (R02102, EC 3.1.3.5). Catalysed by 5'/3'-nucleotidase: MTCT_1303.
* (R)-S-Lactoylglutathione <=> Methylglyoxal. (R)-S-Lactoylglutathione <=> Glutathione + Methylglyoxal (R02530, EC 4.4.1.5). Catalysed by lactoylglutathione lyase: MTCT_0677.
* 2-Deoxy-D-ribose 5-phosphate <=> D-Glyceraldehyde 3-phosphate. 2-Deoxy-D-ribose 5-phosphate <=> D-Glyceraldehyde 3-phosphate + Acetaldehyde (R01066, EC 4.1.2.4). Catalysed by deoxyribose-phosphate aldolase: MTCT_0734.
* UDP-N-acetylmuramoyl-L-alanine <=> UDP-N-acetylmuramoyl-L-alanyl-D-glutamate. ATP + UDP-N-acetylmuramoyl-L-alanine + D-Glutamate <=> ADP + Orthophosphate + UDP-N-acetylmuramoyl-L-alanyl-D-glutamate (R02783, EC 6.3.2.9). Catalysed by UDP-N-acetylmuramoylalanine--D-glutamate ligase: MTCT_0457.
* UDPMurNAc(oyl-L-Ala-D-gamma-Glu-L-Lys-D-Ala-D-Ala) <=> MurAc(oyl-L-Ala-D-gamma-Glu-L-Lys-D-Ala-D-Ala)-diphospho-undecaprenol. UDPMurNAc(oyl-L-Ala-D-gamma-Glu-L-Lys-D-Ala-D-Ala) + di-trans,poly-cis-Undecaprenyl phosphate <=> UMP + MurAc(oyl-L-Ala-D-gamma-Glu-L-Lys-D-Ala-D-Ala)-diphospho-undecaprenol (R05629, EC 2.7.8.13). Catalysed by phospho-N-acetylmuramoyl-pentapeptide-transferase: MTCT_0656.
* MurAc(oyl-L-Ala-D-gamma-Glu-L-Lys-D-Ala-D-Ala)-diphospho-undecaprenol <=> Undecaprenyl-diphospho-N-acetylmuramoyl-(N-acetylglucosamine)-L-alanyl-gamma-D-glutamyl-L-lysyl-D-alanyl-D-alanine. MurAc(oyl-L-Ala-D-gamma-Glu-L-Lys-D-Ala-D-Ala)-diphospho-undecaprenol + UDP-N-acetyl-alpha-D-glucosamine <=> Undecaprenyl-diphospho-N-acetylmuramoyl-(N-acetylglucosamine)-L-alanyl-gamma-D-glutamyl-L-lysyl-D-alanyl-D-alanine + UDP (R05662, EC 2.4.1.227). Catalysed by UDP-N-acetylglucosamine--N-acetylmuramyl-(pentapeptide) pyrophosphoryl-undecaprenol N-acetylglucosamine transferase: MTCT_1503.
* XTP <=> Xanthosine 5'-phosphate. XTP + H2O <=> Xanthosine 5'-phosphate + Diphosphate (R02720, EC 3.6.1.66). Catalysed by XTP/dITP diphosphohydrolase: MTCT_1295.
* Reduced coenzyme F420 <=> Coenzyme F420. Coenzyme F420 + Hydrogen <=> Reduced coenzyme F420 (R03025, EC 1.12.98.1). Catalysed by coenzyme F420 hydrogenase subunit alpha: MTCT_1180; coenzyme F420 hydrogenase subunit beta: MTCT_0158, MTCT_1177; coenzyme F420 hydrogenase subunit delta: MTCT_1179; coenzyme F420 hydrogenase subunit gamma: MTCT_1178.
* 2-Carboxy-2,5-dihydro-5-oxofuran-2-acetate <=> 2-Oxo-2,3-dihydrofuran-5-acetate. 2-Carboxy-2,5-dihydro-5-oxofuran-2-acetate <=> 2-Oxo-2,3-dihydrofuran-5-acetate + CO2 (R03470, EC 4.1.1.44). Catalysed by 4-carboxymuconolactone decarboxylase: MTCT_0196.
* 3'-AMP <=> Adenosine. 3'-AMP + H2O <=> Adenosine + Orthophosphate (R01562, EC 3.1.3.6). Catalysed by 5'/3'-nucleotidase: MTCT_1303.
* 3'-UMP <=> Uridine. 3'-UMP + H2O <=> Uridine + Orthophosphate (R01877, EC 3.1.3.6). Catalysed by 5'/3'-nucleotidase: MTCT_1303.
* Carbamate <=> Carbamoyl phosphate. ATP + Carbamate <=> ADP + Carbamoyl phosphate (R01395, EC 6.3.5.5). Catalysed by carbamoyl-phosphate synthase large subunit: MTCT_0905; carbamoyl-phosphate synthase small subunit: MTCT_0906.
* L-Selenocysteine <=> L-Alanine + Hydrogen selenide. L-Selenocysteine + Reduced acceptor <=> Hydrogen selenide + L-Alanine + Acceptor (R03599, EC 4.4.1.16). Catalysed by cysteine desulfurase / selenocysteine lyase: MTCT_1262.
* Selenophosphoric acid <=> L-Selenocysteinyl-tRNA(Sec). L-Seryl-tRNA(Sec) + Selenophosphoric acid <=> L-Selenocysteinyl-tRNA(Sec) + Orthophosphate (R08219, EC 2.9.1.1). Catalysed by L-seryl-tRNA(Ser) seleniumtransferase: MTCT_1746.
* Phylloquinone <=> Phylloquinol. Phylloquinone + NADH + H+ <=> Phylloquinol + NAD+ (R03816, EC 1.6.5.2). Catalysed by NAD(P)H dehydrogenase (quinone): MTCT_0245.
* Glutaminyl-tRNA <=> L-Glutamyl-tRNA(Gln). Glutaminyl-tRNA + L-Glutamate + Orthophosphate + ADP <=> L-Glutamyl-tRNA(Gln) + L-Glutamine + ATP + H2O (R03905, EC 6.3.5.7). Catalysed by aspartyl-tRNA(Asn)/glutamyl-tRNA(Gln) amidotransferase subunit A: MTCT_1360; aspartyl-tRNA(Asn)/glutamyl-tRNA(Gln) amidotransferase subunit B: MTCT_1162; aspartyl-tRNA(Asn)/glutamyl-tRNA(Gln) amidotransferase subunit C: MTCT_0356; glutamyl-tRNA(Gln) amidotransferase subunit E: MTCT_0635; glutamyl-tRNA(Gln) amidotransferase subunit D: MTCT_0634.
* 3'-CMP <=> Cytidine. 3'-CMP + H2O <=> Cytidine + Orthophosphate (R02370, EC 3.1.3.6). Catalysed by 5'/3'-nucleotidase: MTCT_1303.
* Selenohomocysteine <=> L-Selenomethionine. Selenohomocysteine + 5-Methyltetrahydropteroyltri-L-glutamate <=> L-Selenomethionine + Tetrahydropteroyltri-L-glutamate (R09365, EC 2.1.1.14). Catalysed by 5-methyltetrahydropteroyltriglutamate--homocysteine methyltransferase: MTCT_0694.
* L-Selenomethionine <=> Selenomethionyl-tRNA(Met). ATP + L-Selenomethionine + tRNA(Met) <=> AMP + Diphosphate + Selenomethionyl-tRNA(Met) (R04773, EC 6.1.1.10). Catalysed by methionyl-tRNA synthetase: MTCT_0510.
* Guanosine 3'-phosphate <=> Guanosine. Guanosine 3'-phosphate + H2O <=> Guanosine + Orthophosphate (R02148, EC 3.1.3.6). Catalysed by 5'/3'-nucleotidase: MTCT_1303.
* Cobalt-precorrin 3 <=> Cobalt-precorrin 4. Cobalt-precorrin 3 + S-Adenosyl-L-methionine <=> Cobalt-precorrin 4 + S-Adenosyl-L-homocysteine (R05809, EC 2.1.1.131). Catalysed by precorrin-3B C17-methyltransferase / cobalt-factor III methyltransferase: MTCT_1276.
* (S)-2-Aminobutanoate <=> 2-Oxobutanoate. (S)-2-Aminobutanoate + 2-Oxoglutarate <=> 2-Oxobutanoate + L-Glutamate (R10991, EC 2.6.1.42). Catalysed by branched-chain amino acid aminotransferase: MTCT_1300.

[Other genes on the map]
* MTCT_0116: methyl coenzyme M reductase system component [K00400]
* MTCT_0923: ABC transporter ATP-binding subunit [K00400]
* MTCT_0872: V/A-type H+/Na+-transporting ATPase subunit G/H [K02107]
* MTCT_0866: V/A-type H+/Na+-transporting ATPase subunit A [K02117; EC 7.1.2.2, 7.2.2.1]
* MTCT_0865: V/A-type H+/Na+-transporting ATPase subunit B [K02118]
* MTCT_0868: V/A-type H+/Na+-transporting ATPase subunit C [K02119]
* MTCT_0864: V/A-type H+/Na+-transporting ATPase subunit D [K02120]
* MTCT_0869: V/A-type H+/Na+-transporting ATPase subunit E [K02121]
* MTCT_0867: V/A-type H+/Na+-transporting ATPase subunit F [K02122]
* MTCT_0871: V/A-type H+/Na+-transporting ATPase subunit I [K02123]
* MTCT_0870: V/A-type H+/Na+-transporting ATPase subunit K [K02124]
* MTCT_1060: methyl coenzyme M reductase I C protein [K03421]
* MTCT_1024: methyl coenzyme M reductase operon protein D [K03422]
* MTCT_1061: methyl coenzyme M reductase I D protein [K03422]
* MTCT_0785: ornithine cyclodeaminase [K28013; EC 4.3.1.12]

[Modules complete in this genome]
* Lysine biosynthesis, DAP aminotransferase pathway, aspartate => lysine (M00527)
* Valine/isoleucine biosynthesis, pyruvate => valine / 2-oxobutanoate => isoleucine (M00019)
* Tryptophan biosynthesis, chorismate => tryptophan (M00023)
* Coenzyme M biosynthesis (M00358)
* Methanogenesis, acetate => methane (M00357)
* C10-C20 isoprenoid biosynthesis, bacteria (M00364)
* C10-C20 isoprenoid biosynthesis, archaea (M00365)
* Ornithine biosynthesis, glutamate => ornithine (M00028)
* Adenine ribonucleotide biosynthesis, IMP => ADP,ATP (M00049)
* De novo pyrimidine biosynthesis, glutamine (+ PRPP) => UMP (M00051)
* Pyrimidine ribonucleotide biosynthesis, UMP => UDP/UTP,CDP/CTP (M00052)
* PRPP biosynthesis, ribose-5P => PRPP (M00005)
* F420 biosynthesis, archaea (M00378)
* Isoleucine biosynthesis, pyruvate => 2-oxobutanoate (M00535)
* Incomplete reductive citrate cycle, acetyl-CoA => oxoglutarate (M00620)
* Acetyl-CoA pathway, CO2 => acetyl-CoA (M00422)
* 2-Oxocarboxylic acid chain extension, 2-oxoglutarate => 2-oxoadipate => 2-oxopimelate => 2-oxosuberate (M00608)
* Methanogenesis, CO2 => methane (M00567)
* V/A-type ATPase, prokaryotes (M00159)
* Pentose phosphate pathway, archaea, fructose-6P => ribose-5P (M00580)
* Leucine biosynthesis, 2-oxoisovalerate => 2-oxoisocaproate (M00432)
* CAM (Crassulacean acid metabolism), dark (M00168)
* Pyruvate oxidation, pyruvate => acetyl-CoA (M00307)
* C5 isoprenoid biosynthesis, mevalonate pathway, archaea (M00849)
* Arginine biosynthesis, ornithine => arginine (M00844)
* dTDP-L-Rha biosynthesis, Glc-1P => dTDP-L-Rha (M00793)
* UDP-GlcNAc biosynthesis, prokaryotes, Fru-6P => UDP-GlcNAc (M00909)
* Pyridoxal phosphate biosynthesis, R5P + glyceraldehyde-3P + glutamine => pyridoxal-P (M00916)
* Thiamine biosynthesis, archaea, AIR (+ NAD+) => TMP/TPP (M00896)
* Cobalamin biosynthesis, anaerobic, uroporphyrinogen III => sirohydrochlorin => cobyrinate a,c-diamide (M00924)
* Bacterioruberin biosynthesis, archaea, lycopene => bacterioruberin (M01041)
* UDP-ManNAcA biosynthesis, UDP-GlcNAc => UDP-ManNAcA (M01014)
* UDP-Galf biosynthesis, UDP-Glc => UDP-Galf (M01004)

[Related pathways]
* Glycolysis / Gluconeogenesis; Citrate cycle (TCA cycle); Pentose phosphate pathway; Pentose and glucuronate interconversions; Fructose and mannose metabolism; Galactose metabolism; Fatty acid degradation; Ubiquinone and other terpenoid-quinone biosynthesis; Oxidative phosphorylation; Arginine biosynthesis; Purine metabolism; Pyrimidine metabolism; Alanine, aspartate and glutamate metabolism; Glycine, serine and threonine metabolism; Monobactam biosynthesis; Cysteine and methionine metabolism; Valine, leucine and isoleucine degradation; Valine, leucine and isoleucine biosynthesis; Lysine biosynthesis; Lysine degradation; Arginine and proline metabolism; Histidine metabolism; Tyrosine metabolism; Phenylalanine metabolism; Benzoate degradation; Tryptophan metabolism; Phenylalanine, tyrosine and tryptophan biosynthesis; Novobiocin biosynthesis; beta-Alanine metabolism; Selenocompound metabolism; D-Amino acid metabolism; Starch and sucrose metabolism; Amino sugar and nucleotide sugar metabolism; Streptomycin biosynthesis; Polyketide sugar unit biosynthesis; Acarbose and validamycin biosynthesis; Teichoic acid biosynthesis; Inositol phosphate metabolism; Glycerophospholipid metabolism; Pyruvate metabolism; Glyoxylate and dicarboxylate metabolism; Nitrotoluene degradation; Propanoate metabolism; Butanoate metabolism; C5-Branched dibasic acid metabolism; One carbon pool by folate; Methane metabolism; Carbon fixation by Calvin cycle; Other carbon fixation pathways; Thiamine metabolism; Riboflavin metabolism; Vitamin B6 metabolism; Nicotinate and nicotinamide metabolism; Pantothenate and CoA biosynthesis; Biotin metabolism; Lipoic acid metabolism; Folate biosynthesis; Porphyrin metabolism; Terpenoid backbone biosynthesis; Carotenoid biosynthesis; Nitrogen metabolism; Sulfur metabolism; Biosynthesis of various plant secondary metabolites
